A KEGG organism pathway
Organism: Caldicellulosiruptor naganoensis (Prokaryotes > Bacteria > other Bacillota > Caldicellulosiruptor)
Genes are placed on KEGG's reference pathway by orthology. The organism may not use every step.
Only part of this genome's gene assignments is listed here. (part 1 of 2)

Reaction sequence 1
1. Pyruvate <=> (S)-2-Acetolactate. (S)-2-Acetolactate + CO2 <=> 2 Pyruvate (R00226, EC 2.2.1.6). Catalysed by acetolactate synthase I/II/III large subunit: ilvB (OTJ99_002013), ilvB (OTJ99_002133); acetolactate synthase I/III small subunit: ilvN (OTJ99_002132).
2. (S)-2-Acetolactate <=> 3-Hydroxy-3-methyl-2-oxobutanoic acid (R05071, EC 1.1.1.86). Catalysed by ketol-acid reductoisomerase: ilvC (OTJ99_002131).
3. 3-Hydroxy-3-methyl-2-oxobutanoic acid <=> (R)-2,3-Dihydroxy-3-methylbutanoate. (R)-2,3-Dihydroxy-3-methylbutanoate + NADP+ <=> 3-Hydroxy-3-methyl-2-oxobutanoic acid + NADPH + H+ (R04440, EC 1.1.1.86). Catalysed by ketol-acid reductoisomerase: ilvC.
* Alternative to steps 2-3: (S)-2-Acetolactate => (R)-2,3-Dihydroxy-3-methylbutanoate. (R)-2,3-Dihydroxy-3-methylbutanoate + NADP+ <=> (S)-2-Acetolactate + NADPH + H+ (R04439, EC 1.1.1.86). Catalysed by ketol-acid reductoisomerase: ilvC.
4. (R)-2,3-Dihydroxy-3-methylbutanoate <=> 3-Methyl-2-oxobutanoic acid. (R)-2,3-Dihydroxy-3-methylbutanoate <=> 3-Methyl-2-oxobutanoic acid + H2O (R04441, EC 4.2.1.9). Catalysed by dihydroxy-acid dehydratase: ilvD (OTJ99_002014).
5. 3-Methyl-2-oxobutanoic acid <=> L-Valine. L-Valine + 2-Oxoglutarate <=> 3-Methyl-2-oxobutanoic acid + L-Glutamate (R01214, EC 2.6.1.42). Catalysed by branched-chain amino acid aminotransferase: ilvE (OTJ99_002015).
6. New starting compound: 2-Oxobutanoate <=> (S)-2-Aceto-2-hydroxybutanoate. Pyruvate + 2-Oxobutanoate <=> (S)-2-Aceto-2-hydroxybutanoate + CO2 (R08648, EC 2.2.1.6). Catalysed by acetolactate synthase I/II/III large subunit: ilvB; acetolactate synthase I/III small subunit: ilvN.
7. (S)-2-Aceto-2-hydroxybutanoate <=> (R)-3-Hydroxy-3-methyl-2-oxopentanoate (R05069, EC 1.1.1.86). Catalysed by ketol-acid reductoisomerase: ilvC.
8. (R)-3-Hydroxy-3-methyl-2-oxopentanoate <=> (R)-2,3-Dihydroxy-3-methylpentanoate. (R)-2,3-Dihydroxy-3-methylpentanoate + NADP+ <=> (R)-3-Hydroxy-3-methyl-2-oxopentanoate + NADPH + H+ (R05068, EC 1.1.1.86). Catalysed by ketol-acid reductoisomerase: ilvC.
9. (R)-2,3-Dihydroxy-3-methylpentanoate <=> (S)-3-Methyl-2-oxopentanoic acid. (R)-2,3-Dihydroxy-3-methylpentanoate <=> (S)-3-Methyl-2-oxopentanoic acid + H2O (R05070, EC 4.2.1.9). Catalysed by dihydroxy-acid dehydratase: ilvD.
10. (S)-3-Methyl-2-oxopentanoic acid <=> L-Isoleucine. L-Isoleucine + 2-Oxoglutarate <=> (S)-3-Methyl-2-oxopentanoic acid + L-Glutamate (R02199, EC 2.6.1.42). Catalysed by branched-chain amino acid aminotransferase: ilvE.

Reaction sequence 2
1. 5-Phospho-alpha-D-ribose 1-diphosphate <=> 1-(5-Phospho-D-ribosyl)-ATP. 1-(5-Phospho-D-ribosyl)-ATP + Diphosphate <=> ATP + 5-Phospho-alpha-D-ribose 1-diphosphate (R01071, EC 2.4.2.17). Catalysed by ATP phosphoribosyltransferase: hisG (OTJ99_001237).
2. 1-(5-Phospho-D-ribosyl)-ATP <=> Phosphoribosyl-AMP. 1-(5-Phospho-D-ribosyl)-ATP + H2O <=> Phosphoribosyl-AMP + Diphosphate (R04035, EC 3.6.1.31). Catalysed by phosphoribosyl-AMP cyclohydrolase / phosphoribosyl-ATP pyrophosphohydrolase: hisIE (OTJ99_001244).
3. Phosphoribosyl-AMP <=> 5-(5-Phospho-D-ribosylaminoformimino)-1-(5-phosphoribosyl)-imidazole-4-carboxamide. Phosphoribosyl-AMP + H2O <=> 5-(5-Phospho-D-ribosylaminoformimino)-1-(5-phosphoribosyl)-imidazole-4-carboxamide (R04037, EC 3.5.4.19). Catalysed by phosphoribosyl-AMP cyclohydrolase / phosphoribosyl-ATP pyrophosphohydrolase: hisIE.
4. 5-(5-Phospho-D-ribosylaminoformimino)-1-(5-phosphoribosyl)-imidazole-4-carboxamide <=> N-(5'-Phospho-D-1'-ribulosylformimino)-5-amino-1-(5''-phospho-D-ribosyl)-4-imidazolecarboxamide (R04640, EC 5.3.1.16). Catalysed by phosphoribosylformimino-5-aminoimidazole carboxamide ribotide isomerase: hisA (OTJ99_001242).
5. N-(5'-Phospho-D-1'-ribulosylformimino)-5-amino-1-(5''-phospho-D-ribosyl)-4-imidazolecarboxamide <=> D-erythro-1-(Imidazol-4-yl)glycerol 3-phosphate. N-(5'-Phospho-D-1'-ribulosylformimino)-5-amino-1-(5''-phospho-D-ribosyl)-4-imidazolecarboxamide + L-Glutamine <=> D-erythro-1-(Imidazol-4-yl)glycerol 3-phosphate + 1-(5'-Phosphoribosyl)-5-amino-4-imidazolecarboxamide + L-Glutamate (R04558, EC 4.3.2.10). Catalysed by imidazole glycerol-phosphate synthase subunit HisF: hisF (OTJ99_001243); imidazole glycerol-phosphate synthase subunit HisH: hisH (OTJ99_001241).
6. D-erythro-1-(Imidazol-4-yl)glycerol 3-phosphate <=> 3-(Imidazol-4-yl)-2-oxopropyl phosphate. D-erythro-1-(Imidazol-4-yl)glycerol 3-phosphate <=> 3-(Imidazol-4-yl)-2-oxopropyl phosphate + H2O (R03457, EC 4.2.1.19). Catalysed by imidazoleglycerol-phosphate dehydratase: hisB (OTJ99_001240).
7. 3-(Imidazol-4-yl)-2-oxopropyl phosphate <=> L-Histidinol phosphate. L-Histidinol phosphate + 2-Oxoglutarate <=> 3-(Imidazol-4-yl)-2-oxopropyl phosphate + L-Glutamate (R03243, EC 2.6.1.9). Catalysed by histidinol-phosphate aminotransferase: hisC (OTJ99_001239), hisC (OTJ99_001843).
8. L-Histidinol phosphate <=> L-Histidinol. L-Histidinol phosphate + H2O <=> L-Histidinol + Orthophosphate (R03013, EC 3.1.3.15). Catalysed by histidinol-phosphatase (PHP family): OTJ99_001017.
9. L-Histidinol <=> L-Histidinal. L-Histidinol + NAD+ <=> L-Histidinal + NADH + H+ (R03012, EC 1.1.1.23). Catalysed by histidinol dehydrogenase: hisD (OTJ99_001238).
10. L-Histidinal <=> L-Histidine. L-Histidinal + H2O + NAD+ <=> L-Histidine + NADH + H+ (R01163, EC 1.1.1.23). Catalysed by histidinol dehydrogenase: hisD.

Reaction sequence 3
1. L-Aspartate <=> 4-Phospho-L-aspartate. ATP + L-Aspartate <=> ADP + 4-Phospho-L-aspartate (R00480, EC 2.7.2.4). Catalysed by aspartate kinase: OTJ99_000759.
2. 4-Phospho-L-aspartate <=> L-Aspartate 4-semialdehyde. L-Aspartate 4-semialdehyde + Orthophosphate + NADP+ <=> 4-Phospho-L-aspartate + NADPH + H+ (R02291, EC 1.2.1.11). Catalysed by aspartate-semialdehyde dehydrogenase: OTJ99_001700.
3. L-Aspartate 4-semialdehyde <=> (2S,4S)-4-Hydroxy-2,3,4,5-tetrahydrodipicolinate. L-Aspartate 4-semialdehyde + Pyruvate <=> (2S,4S)-4-Hydroxy-2,3,4,5-tetrahydrodipicolinate + H2O (R10147, EC 4.3.3.7). Catalysed by 4-hydroxy-tetrahydrodipicolinate synthase: dapA (OTJ99_001701).
4. (2S,4S)-4-Hydroxy-2,3,4,5-tetrahydrodipicolinate <=> 2,3,4,5-Tetrahydrodipicolinate. 2,3,4,5-Tetrahydrodipicolinate + NAD+ + H2O <=> (2S,4S)-4-Hydroxy-2,3,4,5-tetrahydrodipicolinate + NADH + H+ (R04198, EC 1.17.1.8). Catalysed by 4-hydroxy-tetrahydrodipicolinate reductase: dapB (OTJ99_001702). Alternatively: 2,3,4,5-Tetrahydrodipicolinate + NADP+ + H2O <=> (2S,4S)-4-Hydroxy-2,3,4,5-tetrahydrodipicolinate + NADPH + H+ (R04199, EC 1.17.1.8). Catalysed by 4-hydroxy-tetrahydrodipicolinate reductase: dapB.
5. 2,3,4,5-Tetrahydrodipicolinate <=> LL-2,6-Diaminoheptanedioate. LL-2,6-Diaminoheptanedioate + 2-Oxoglutarate <=> 2,3,4,5-Tetrahydrodipicolinate + L-Glutamate + H2O (R07613, EC 2.6.1.83). Catalysed by LL-diaminopimelate aminotransferase: OTJ99_002084.
6. LL-2,6-Diaminoheptanedioate <=> meso-2,6-Diaminoheptanedioate (R02735, EC 5.1.1.7). Catalysed by diaminopimelate epimerase: dapF (OTJ99_000659).
7. meso-2,6-Diaminoheptanedioate <=> L-Lysine. meso-2,6-Diaminoheptanedioate <=> L-Lysine + CO2 (R00451, EC 4.1.1.20). Catalysed by diaminopimelate decarboxylase: lysA (OTJ99_001915).

Reaction sequence 4
1. Chorismate <=> Anthranilate. Chorismate + Ammonia <=> Anthranilate + Pyruvate + H2O (R00985, EC 4.1.3.27). Catalysed by anthranilate synthase component I: OTJ99_001032; anthranilate synthase component II: OTJ99_001033. Alternatively: Chorismate + L-Glutamine <=> Anthranilate + Pyruvate + L-Glutamate (R00986, EC 4.1.3.27). Catalysed by anthranilate synthase component I: OTJ99_001032; anthranilate synthase component II: OTJ99_001033.
2. Anthranilate <=> N-(5-Phospho-D-ribosyl)anthranilate. N-(5-Phospho-D-ribosyl)anthranilate + Diphosphate <=> Anthranilate + 5-Phospho-alpha-D-ribose 1-diphosphate (R01073, EC 2.4.2.18). Catalysed by anthranilate phosphoribosyltransferase: trpD (OTJ99_001034).
3. N-(5-Phospho-D-ribosyl)anthranilate <=> 1-(2-Carboxyphenylamino)-1-deoxy-D-ribulose 5-phosphate (R03509, EC 5.3.1.24). Catalysed by phosphoribosylanthranilate isomerase: OTJ99_001036.
4. 1-(2-Carboxyphenylamino)-1-deoxy-D-ribulose 5-phosphate <=> Indoleglycerol phosphate. 1-(2-Carboxyphenylamino)-1-deoxy-D-ribulose 5-phosphate <=> Indoleglycerol phosphate + CO2 + H2O (R03508, EC 4.1.1.48). Catalysed by indole-3-glycerol phosphate synthase: trpC (OTJ99_001035).
5. Indoleglycerol phosphate <=> L-Tryptophan. L-Serine + Indoleglycerol phosphate <=> L-Tryptophan + D-Glyceraldehyde 3-phosphate + H2O (R02722, EC 4.2.1.20). Catalysed by tryptophan synthase alpha chain: trpA (OTJ99_001038); tryptophan synthase beta chain: trpB (OTJ99_001037).

Reaction sequence 5
1. L-Aspartate <=> 4-Phospho-L-aspartate. Reaction R00480 (OTJ99_000759), as in step 1 of reaction sequence 3.
2. 4-Phospho-L-aspartate <=> L-Aspartate 4-semialdehyde. Reaction R02291 (OTJ99_001700), as in step 2 of reaction sequence 3.
3. L-Aspartate 4-semialdehyde <=> L-Homoserine. L-Homoserine + NAD+ <=> L-Aspartate 4-semialdehyde + NADH + H+ (R01773, EC 1.1.1.3). Catalysed by homoserine dehydrogenase: OTJ99_000761. Alternatively: L-Homoserine + NADP+ <=> L-Aspartate 4-semialdehyde + NADPH + H+ (R01775, EC 1.1.1.3). Catalysed by homoserine dehydrogenase: OTJ99_000761.
4. L-Homoserine <=> O-Phospho-L-homoserine. ATP + L-Homoserine <=> ADP + O-Phospho-L-homoserine (R01771, EC 2.7.1.39). Catalysed by homoserine kinase: thrB (OTJ99_000760).
5. O-Phospho-L-homoserine <=> L-Threonine. O-Phospho-L-homoserine + H2O <=> L-Threonine + Orthophosphate (R01466, EC 4.2.3.1). Catalysed by threonine synthase: thrC (OTJ99_000563).

Reaction sequence 6
1. 3-Methyl-2-oxobutanoic acid + Acetyl-CoA <=> alpha-Isopropylmalate. alpha-Isopropylmalate + CoA <=> Acetyl-CoA + 3-Methyl-2-oxobutanoic acid + H2O (R01213, EC 2.3.3.13). Catalysed by 2-isopropylmalate synthase: cimA (OTJ99_002128), OTJ99_002130.
2. alpha-Isopropylmalate <=> (2R,3S)-3-Isopropylmalate. alpha-Isopropylmalate <=> 2-Isopropylmaleate + H2O (R03968, EC 4.2.1.33). Catalysed by 3-isopropylmalate/(R)-2-methylmalate dehydratase large subunit: leuC (OTJ99_000678); 3-isopropylmalate/(R)-2-methylmalate dehydratase small subunit: leuD (OTJ99_000679). Then: (2R,3S)-3-Isopropylmalate <=> 2-Isopropylmaleate + H2O (R04001, EC 4.2.1.33). Catalysed by 3-isopropylmalate/(R)-2-methylmalate dehydratase large subunit: leuC; 3-isopropylmalate/(R)-2-methylmalate dehydratase small subunit: leuD.
3. (2R,3S)-3-Isopropylmalate => 4-Methyl-2-oxopentanoate. (2R,3S)-3-Isopropylmalate + NAD+ <=> (2S)-2-Isopropyl-3-oxosuccinate + NADH + H+ (R04426, EC 1.1.1.85). Catalysed by 3-isopropylmalate dehydrogenase: leuB (OTJ99_000680). Then: 4-Methyl-2-oxopentanoate + CO2 <=> (2S)-2-Isopropyl-3-oxosuccinate (R01652). Non-enzymatic.

Reaction sequence 7
1. L-Serine <=> O-Acetyl-L-serine. L-Serine + Acetyl-CoA <=> O-Acetyl-L-serine + CoA (R00586, EC 2.3.1.30). Catalysed by serine O-acetyltransferase: cysE (OTJ99_000469).
2. O-Acetyl-L-serine + Hydrogen sulfide <=> L-Cysteine. O-Acetyl-L-serine + Hydrogen sulfide <=> L-Cysteine + Acetate (R00897, EC 2.5.1.47). Catalysed by cysteine synthase: cysK (OTJ99_001571).

Reaction sequence 8 (genes listed for only part of it)
1. GTP <=> 2,5-Diamino-6-(5-phospho-D-ribosylamino)pyrimidin-4(3H)-one. GTP + 4 H2O <=> Formate + 2,5-Diamino-6-(5-phospho-D-ribosylamino)pyrimidin-4(3H)-one + 2 Orthophosphate (R00425, EC 3.5.4.25). Catalysed by 3,4-dihydroxy 2-butanone 4-phosphate synthase / GTP cyclohydrolase II: ribB (OTJ99_002042).
2. 2,5-Diamino-6-(5-phospho-D-ribosylamino)pyrimidin-4(3H)-one <=> 5-Amino-6-(5'-phosphoribosylamino)uracil. 2,5-Diamino-6-(5-phospho-D-ribosylamino)pyrimidin-4(3H)-one + H2O <=> 5-Amino-6-(5'-phosphoribosylamino)uracil + Ammonia (R03459, EC 3.5.4.26). Catalysed by diaminohydroxyphosphoribosylaminopyrimidine deaminase / 5-amino-6-(5-phosphoribosylamino)uracil reductase: ribD (OTJ99_002040).
3. 5-Amino-6-(5'-phosphoribosylamino)uracil <=> 5-Amino-6-(5'-phospho-D-ribitylamino)uracil. 5-Amino-6-(5'-phospho-D-ribitylamino)uracil + NADP+ <=> 5-Amino-6-(5'-phosphoribosylamino)uracil + NADPH + H+ (R03458, EC 1.1.1.193). Catalysed by diaminohydroxyphosphoribosylaminopyrimidine deaminase / 5-amino-6-(5-phosphoribosylamino)uracil reductase: ribD.
4. 5-Amino-6-(5'-phospho-D-ribitylamino)uracil <=> 5-Amino-6-(1-D-ribitylamino)uracil. Reaction R07280.
5. New starting compound: D-Ribulose 5-phosphate <=> L-3,4-Dihydroxybutan-2-one 4-phosphate. D-Ribulose 5-phosphate <=> L-3,4-Dihydroxybutan-2-one 4-phosphate + Formate (R07281, EC 4.1.99.12). Catalysed by 3,4-dihydroxy 2-butanone 4-phosphate synthase / GTP cyclohydrolase II: ribB.
6. 5-Amino-6-(1-D-ribitylamino)uracil + L-3,4-Dihydroxybutan-2-one 4-phosphate <=> 6,7-Dimethyl-8-(D-ribityl)lumazine. 5-Amino-6-(1-D-ribitylamino)uracil + L-3,4-Dihydroxybutan-2-one 4-phosphate <=> 6,7-Dimethyl-8-(D-ribityl)lumazine + 2 H2O + Orthophosphate (R04457, EC 2.5.1.78). Catalysed by 6,7-dimethyl-8-ribityllumazine synthase: ribE (OTJ99_002043).
7. 6,7-Dimethyl-8-(D-ribityl)lumazine <=> Riboflavin. 2 6,7-Dimethyl-8-(D-ribityl)lumazine <=> Riboflavin + 5-Amino-6-(1-D-ribitylamino)uracil (R00066, EC 2.5.1.9). Catalysed by riboflavin synthase: OTJ99_002041.
8. Riboflavin <=> FMN. ATP + Riboflavin <=> ADP + FMN (R00549, EC 2.7.1.26). Catalysed by riboflavin kinase / FMN adenylyltransferase: OTJ99_001196.
9. FMN <=> FAD. ATP + FMN <=> Diphosphate + FAD (R00161, EC 2.7.7.2). Catalysed by riboflavin kinase / FMN adenylyltransferase: OTJ99_001196.

Reaction sequence 9 (genes listed for only part of it)
1. D-Glyceraldehyde 3-phosphate + Pyruvate <=> 1-Deoxy-D-xylulose 5-phosphate. Pyruvate + D-Glyceraldehyde 3-phosphate <=> 1-Deoxy-D-xylulose 5-phosphate + CO2 (R05636, EC 2.2.1.7). Catalysed by 1-deoxy-D-xylulose-5-phosphate synthase: dxs (OTJ99_001444).
2. 1-Deoxy-D-xylulose 5-phosphate <=> 2-C-Methyl-D-erythritol 4-phosphate. 2-C-Methyl-D-erythritol 4-phosphate + NADP+ <=> 1-Deoxy-D-xylulose 5-phosphate + NADPH + H+ (R05688, EC 1.1.1.267). Catalysed by 1-deoxy-D-xylulose-5-phosphate reductoisomerase: OTJ99_000900.
3. 2-C-Methyl-D-erythritol 4-phosphate <=> 4-(Cytidine 5'-diphospho)-2-C-methyl-D-erythritol. 2-C-Methyl-D-erythritol 4-phosphate + CTP <=> 4-(Cytidine 5'-diphospho)-2-C-methyl-D-erythritol + Diphosphate (R05633, EC 2.7.7.60). Catalysed by 2-C-methyl-D-erythritol 4-phosphate cytidylyltransferase: ispD (OTJ99_001067).
4. 4-(Cytidine 5'-diphospho)-2-C-methyl-D-erythritol <=> 2-Phospho-4-(cytidine 5'-diphospho)-2-C-methyl-D-erythritol. 4-(Cytidine 5'-diphospho)-2-C-methyl-D-erythritol + ATP <=> 2-Phospho-4-(cytidine 5'-diphospho)-2-C-methyl-D-erythritol + ADP (R05634, EC 2.7.1.148). Catalysed by 4-diphosphocytidyl-2-C-methyl-D-erythritol kinase: ispE (OTJ99_001046).
5. 2-Phospho-4-(cytidine 5'-diphospho)-2-C-methyl-D-erythritol <=> 2-C-Methyl-D-erythritol 2,4-cyclodiphosphate. 2-Phospho-4-(cytidine 5'-diphospho)-2-C-methyl-D-erythritol <=> 2-C-Methyl-D-erythritol 2,4-cyclodiphosphate + CMP (R05637, EC 4.6.1.12). Catalysed by 2-C-methyl-D-erythritol 2,4-cyclodiphosphate synthase: ispF (OTJ99_001697).
6. 2-C-Methyl-D-erythritol 2,4-cyclodiphosphate <=> 1-Hydroxy-2-methyl-2-butenyl 4-diphosphate. 2-C-Methyl-D-erythritol 2,4-cyclodiphosphate + 2 Reduced ferredoxin <=> 1-Hydroxy-2-methyl-2-butenyl 4-diphosphate + H2O + 2 Oxidized ferredoxin (R08689, EC 1.17.7.1). Catalysed by (E)-4-hydroxy-3-methylbut-2-enyl-diphosphate synthase: ispG (OTJ99_000902). Alternatively: 1-Hydroxy-2-methyl-2-butenyl 4-diphosphate + H2O + Oxidized flavodoxin <=> 2-C-Methyl-D-erythritol 2,4-cyclodiphosphate + Reduced flavodoxin (R10859, EC 1.17.7.3). Catalysed by (E)-4-hydroxy-3-methylbut-2-enyl-diphosphate synthase: ispG.
7. 1-Hydroxy-2-methyl-2-butenyl 4-diphosphate <=> Isopentenyl diphosphate. Reaction R05884.
8. Isopentenyl diphosphate <=> Dimethylallyl diphosphate. Reaction R01123.

Reaction sequence 10 (genes listed for only part of it)
1. Phosphoenolpyruvate + D-Erythrose 4-phosphate <=> 2-Dehydro-3-deoxy-D-arabino-heptonate 7-phosphate. Phosphoenolpyruvate + D-Erythrose 4-phosphate + H2O <=> 2-Dehydro-3-deoxy-D-arabino-heptonate 7-phosphate + Orthophosphate (R01826, EC 2.5.1.54). Catalysed by 3-deoxy-7-phosphoheptulonate synthase: aroF (OTJ99_001844).
2. 2-Dehydro-3-deoxy-D-arabino-heptonate 7-phosphate <=> 3-Dehydroquinate. Reaction R03083.
3. 3-Dehydroquinate <=> 3-Dehydroshikimate. 3-Dehydroquinate <=> 3-Dehydroshikimate + H2O (R03084, EC 4.2.1.10). Catalysed by 3-dehydroquinate dehydratase II: aroQ (OTJ99_001030).
4. 3-Dehydroshikimate <=> Shikimate. Shikimate + NADP+ <=> 3-Dehydroshikimate + NADPH + H+ (R02413, EC 1.1.1.25). Catalysed by shikimate dehydrogenase: aroE (OTJ99_000823).
5. Shikimate <=> Shikimate 3-phosphate. ATP + Shikimate <=> ADP + Shikimate 3-phosphate (R02412, EC 2.7.1.71). Catalysed by shikimate kinase: OTJ99_001028.
6. Shikimate 3-phosphate <=> 5-O-(1-Carboxyvinyl)-3-phosphoshikimate. Phosphoenolpyruvate + Shikimate 3-phosphate <=> Orthophosphate + 5-O-(1-Carboxyvinyl)-3-phosphoshikimate (R03460, EC 2.5.1.19). Catalysed by 3-phosphoshikimate 1-carboxyvinyltransferase: aroA (OTJ99_001846).
7. 5-O-(1-Carboxyvinyl)-3-phosphoshikimate <=> Chorismate. 5-O-(1-Carboxyvinyl)-3-phosphoshikimate <=> Chorismate + Orthophosphate (R01714, EC 4.2.3.5). Catalysed by chorismate synthase: aroC (OTJ99_001453).

Reaction sequence 11 (genes listed for only part of it)
1. Ammonia <=> L-Glutamine. ATP + L-Glutamate + Ammonia <=> ADP + Orthophosphate + L-Glutamine (R00253, EC 6.3.1.2). Catalysed by glutamine synthetase: glnA (OTJ99_000551).
2. L-Glutamine <=> Carbamoyl phosphate. 2 ATP + L-Glutamine + HCO3- + H2O <=> 2 ADP + Orthophosphate + L-Glutamate + Carbamoyl phosphate (R00575, EC 6.3.5.5). Catalysed by carbamoyl-phosphate synthase large subunit: carB (OTJ99_001040), carB (OTJ99_001364); carbamoyl-phosphate synthase small subunit: carA (OTJ99_001041).
3. Carbamoyl phosphate <=> L-Citrulline. Carbamoyl phosphate + L-Ornithine <=> Orthophosphate + L-Citrulline (R01398, EC 2.1.3.3). Catalysed by ornithine carbamoyltransferase: argF (OTJ99_001039).
4. L-Citrulline <=> N-(L-Arginino)succinate. ATP + L-Citrulline + L-Aspartate <=> AMP + Diphosphate + N-(L-Arginino)succinate (R01954, EC 6.3.4.5). Catalysed by argininosuccinate synthase: OTJ99_001485.
5. N-(L-Arginino)succinate <=> L-Arginine. N-(L-Arginino)succinate <=> Fumarate + L-Arginine (R01086, EC 4.3.2.1). Catalysed by argininosuccinate lyase: argH (OTJ99_001486).
6. L-Arginine <=> CO2 + Ammonia. Reaction R13308.

Reaction sequence 12 (genes listed for only part of it)
1. L-Valine <=> 3-Methyl-2-oxobutanoic acid. Reaction R01214 (ilvE), as in step 5 of reaction sequence 1.
2. 3-Methyl-2-oxobutanoic acid <=> 2-Dehydropantoate. 5,10-Methylenetetrahydrofolate + 3-Methyl-2-oxobutanoic acid + H2O <=> Tetrahydrofolate + 2-Dehydropantoate (R01226, EC 2.1.2.11). Catalysed by 3-methyl-2-oxobutanoate hydroxymethyltransferase: panB (OTJ99_001858).
3. 2-Dehydropantoate <=> (R)-Pantoate. Reaction R02472.
4. New starting compound: L-Aspartate <=> beta-Alanine. L-Aspartate <=> beta-Alanine + CO2 (R00489, EC 4.1.1.11). Catalysed by aspartate 1-decarboxylase: OTJ99_001856.
5. (R)-Pantoate + beta-Alanine <=> Pantothenate. ATP + (R)-Pantoate + beta-Alanine <=> AMP + Diphosphate + Pantothenate (R02473, EC 6.3.2.1). Catalysed by pantoate--beta-alanine ligase: panC (OTJ99_001857).

Reaction sequence 13
1. Chorismate <=> Prephenate (R01715, EC 5.4.99.5). Catalysed by chorismate mutase: aroH (OTJ99_001405); chorismate mutase: OTJ99_000762.
2. Prephenate <=> Phenylpyruvate. Prephenate <=> Phenylpyruvate + H2O + CO2 (R01373, EC 4.2.1.51). Catalysed by prephenate dehydratase: pheA (OTJ99_001812).
3. Phenylpyruvate <=> L-Phenylalanine. L-Phenylalanine + 2-Oxoglutarate <=> Phenylpyruvate + L-Glutamate (R00694, EC 2.6.1.1, 2.6.1.9). Catalysed by aspartate aminotransferase: OTJ99_001708; histidinol-phosphate aminotransferase: hisC.

Reaction sequence 14
1. Dimethylallyl diphosphate + Isopentenyl diphosphate <=> Geranyl diphosphate. Dimethylallyl diphosphate + Isopentenyl diphosphate <=> Diphosphate + Geranyl diphosphate (R01658, EC 2.5.1.1). Catalysed by geranylgeranyl diphosphate synthase, type II: OTJ99_001150.
2. Geranyl diphosphate + Isopentenyl diphosphate <=> trans,trans-Farnesyl diphosphate. Geranyl diphosphate + Isopentenyl diphosphate <=> Diphosphate + trans,trans-Farnesyl diphosphate (R02003, EC 2.5.1.10). Catalysed by geranylgeranyl diphosphate synthase, type II: OTJ99_001150.
3. trans,trans-Farnesyl diphosphate + Isopentenyl diphosphate <=> Geranylgeranyl diphosphate. trans,trans-Farnesyl diphosphate + Isopentenyl diphosphate <=> Diphosphate + Geranylgeranyl diphosphate (R02061, EC 2.5.1.29). Catalysed by geranylgeranyl diphosphate synthase, type II: OTJ99_001150.

Reaction sequence 15 (genes listed for only part of it)
1. D-Glucose 1-phosphate <=> ADP-glucose. ATP + D-Glucose 1-phosphate <=> Diphosphate + ADP-glucose (R00948, EC 2.7.7.27). Catalysed by glucose-1-phosphate adenylyltransferase: OTJ99_002050, glgD (OTJ99_002051).
2. ADP-glucose <=> Amylose. ADP-glucose + Amylose <=> ADP + Amylose (R02421, EC 2.4.1.21). Catalysed by starch synthase: glgA (OTJ99_002052).
3. Amylose <=> Starch (R02110, EC 2.4.1.18). Catalysed by 1,4-alpha-glucan branching enzyme: glgB (OTJ99_002049).
4. Starch <=> Maltodextrin. Reaction R11261.
5. Maltodextrin <=> 1-alpha-D-[(1->4)-alpha-D-Glucosyl](n-1)-alpha-D-glucopyranoside. Reaction R01824.
6. 1-alpha-D-[(1->4)-alpha-D-Glucosyl](n-1)-alpha-D-glucopyranoside <=> alpha,alpha-Trehalose. Reaction R11256.

Further reactions
* L-Glutamate <=> L-Glutamyl-tRNA(Glu). tRNA(Glu) + L-Glutamate + ATP <=> L-Glutamyl-tRNA(Glu) + Diphosphate + AMP (R05578, EC 6.1.1.17). Catalysed by glutamyl-tRNA synthetase: gltX (OTJ99_001093).
* Glycine <=> L-Serine. 5,10-Methylenetetrahydrofolate + Glycine + H2O <=> Tetrahydrofolate + L-Serine (R00945, EC 2.1.2.1). Catalysed by glycine hydroxymethyltransferase: OTJ99_001201.
* D-Fructose 6-phosphate <=> D-Mannose 6-phosphate. D-Mannose 6-phosphate <=> D-Fructose 6-phosphate (R00772, EC 5.3.1.8). Catalysed by glucose/mannose-6-phosphate isomerase: OTJ99_000527.
* D-Mannose 6-phosphate <=> D-Mannose 1-phosphate (R01818, EC 5.4.2.8). Catalysed by mannose-1-phosphate guanylyltransferase / phosphomannomutase: OTJ99_000096.

Name of this pathway: Biosynthesis of secondary metabolites - Caldicellulosiruptor naganoensis
KEGG pathway cnag01110
Class: Pathway map
